One subsystem of Burkholderia.gladioli_10_model (LanCong07/maize), a genome-scale metabolic model of Burkholderia gladioli: 22 reactions and 1 gene.
The model file names no subsystems; reactions are grouped by the subsystem or pathway that their identifiers have in BiGG, VMH, KEGG or MetaCyc, so a group may be only a fragment of its pathway.

- Chloramphenicol [periplasm] + H+ [periplasm] → Chloramphenicol [extracellular space] + H+ [cytosol]. Chloramphenicol transport via TolC system, encoded by bin1_SPAdes_re_assembly_contigs_fa_3.
- Doxorubicin [periplasm] + H+ [periplasm] → Doxorubicin [extracellular space] + H+ [cytosol]. Doxorubicin transport via TolC system, encoded by bin1_SPAdes_re_assembly_contigs_fa_3.
- Fusidic acid [periplasm] + H+ [periplasm] → Fusidic acid [extracellular space] + H+ [cytosol]. Fusidic acid transport via TolC system, encoded by bin1_SPAdes_re_assembly_contigs_fa_3.
- H+ [periplasm] + Tetracycline [periplasm] → H+ [cytosol] + Tetracycline [extracellular space]. Tetracycline transport via TolC system, encoded by bin1_SPAdes_re_assembly_contigs_fa_3.
- Novobiocin [extracellular space] ⇌ Novobiocin [periplasm]. Novobiocin transport via diffusion (extracellular to periplasm), spontaneous (no gene).
- H+ [periplasm] + Novobiocin [periplasm] → H+ [cytosol] + Novobiocin [extracellular space]. Novobiocin transport via TolC system, encoded by bin1_SPAdes_re_assembly_contigs_fa_3.
Boundary reactions, extracellular space, both ways: 3,4-Dihydroxybenzoate; Ampicillin; Trans-Cinnamate; Creatinine; M-Xylene; P-methyltoluene; Toluene; Vanillin.
Boundary reactions, periplasm, both ways: FMN C17H19N4O9P; Indole 3 acetate; 3 Hydroxy 4Z decenic acid; 3 Hydroxyphenylbutanoic acid.
Boundary reactions, extracellular space, leaves the system: Myo-Inositol hexakisphosphate; 10 Phenyldecanoic acid; 9 Phenylnonanoic acid; 2 4 6 Trinitrotoluene.

Subsystem: Transport, Outer Membrane